A KEGG organism pathway
Organism: Escherichia coli O104:H4 2009EL-2071 (EAEC) (Prokaryotes > Bacteria > Enterobacteria > Escherichia)
Genes are placed on KEGG's reference pathway by orthology. The organism may not use every step.

Reactions
2,5-Dichloro-carboxymethylenebut-2-en-4-olide => 2,5-Dichloro-4-oxohex-2-enedioate. 2,5-Dichloro-carboxymethylenebut-2-en-4-olide + H2O <=> 2,5-Dichloro-4-oxohex-2-enedioate (R06835, EC 3.1.1.45). Catalysed by carboxymethylenebutenolidase: O3O_21730, O3O_00630.
cis-2-Chloro-4-carboxymethylenebut-2-en-1,4-olide => 2-Chloromaleylacetate. cis-2-Chloro-4-carboxymethylenebut-2-en-1,4-olide + H2O <=> 2-Chloromaleylacetate (R05511, EC 3.1.1.45). Catalysed by carboxymethylenebutenolidase: O3O_21730, O3O_00630.
trans-4-Carboxymethylenebut-2-en-4-olide => 2-Maleylacetate. trans-4-Carboxymethylenebut-2-en-4-olide + H2O <=> 2-Maleylacetate (R06838, EC 3.1.1.45). Catalysed by carboxymethylenebutenolidase: O3O_21730, O3O_00630.
cis-4-Carboxymethylenebut-2-en-4-olide => 2-Maleylacetate. cis-4-Carboxymethylenebut-2-en-4-olide + H2O <=> 2-Maleylacetate (R03893, EC 3.1.1.45). Catalysed by carboxymethylenebutenolidase: O3O_21730, O3O_00630.
Protoanemonin => cis-Acetylacrylate. Protoanemonin + H2O <=> cis-Acetylacrylate (R05510, EC 3.1.1.45). Catalysed by carboxymethylenebutenolidase: O3O_21730, O3O_00630.
2,3,5-Trichlorodienelactone => 2,3,5-Trichloromaleylacetate. 2,3,5-Trichlorodienelactone + H2O <=> 2,3,5-Trichloromaleylacetate (R09136, EC 3.1.1.45). Catalysed by carboxymethylenebutenolidase: O3O_21730, O3O_00630.

The pathway described above: Chlorocyclohexane and chlorobenzene degradation - Escherichia coli O104:H4 2009EL-2071 (EAEC)
KEGG pathway eso00361
Class: Metabolism > Xenobiotics biodegradation and metabolism
